One subsystem of target_model_Cluster29_nrps (kaist-sbml/gem), a genome-scale metabolic model of an organism or community that the file does not name: 4 reactions and 3 genes.

1. R07809_c
   (Gal)2(GlcNAc)2(S)1 + H2O <=> (Gal)2(GlcNAc)1(S)1 + N-acetyl-D-galactosamine  (cytoplasm)
   Genes: SVEN_RS12005

2. R07810_c
   (Gal)2(GlcNAc)2(S)2 + H2O <=> N-acetyl-D-galactosamine + (Gal)2(GlcNAc)1(S)1  (cytoplasm)
   Genes: SVEN_RS12005

3. R07807_c
   (Gal)3(GlcNAc)2(S)2 + H2O <=> (Gal)2(GlcNAc)2(S)2 + D-Galactose  (cytoplasm)
   Genes: SVEN_RS32735

4. R07816_c
   H2O + (GlcA)2(GlcNAc)2(S)2 <=> (GlcA)2(GlcNAc)1(S)2 + N-Acetyl-D-glucosamine  (cytoplasm)
   Genes: SVEN_RS02765

Genes: SVEN_RS12005, SVEN_RS32735, SVEN_RS02765

Subsystem: Glycosaminoglycan degradation